A KEGG organism pathway
Organism: Alloalcanivorax venustensis (Prokaryotes > Bacteria > other Gammaproteobacteria > Alloalcanivorax)
Genes are placed on KEGG's reference pathway by orthology. The organism may not use every step.
Only part of this genome's gene assignments is listed here.

Reaction sequence 1 (genes listed for only part of it):
Step 1: Acetyl-CoA + Oxaloacetate <=> Citrate. Citrate + CoA <=> Acetyl-CoA + H2O + Oxaloacetate (R00351, EC 2.3.3.5). Catalysed by 2-methylcitrate synthase: prpC (ACMG4O_11215).
Step 2: Citrate <=> cis-Aconitate. Citrate <=> cis-Aconitate + H2O (R01325, EC 4.2.1.3). Catalysed by aconitate hydratase 2 / 2-methylisocitrate dehydratase: acnB (ACMG4O_10600).
Step 3: cis-Aconitate <=> Isocitrate. Isocitrate <=> cis-Aconitate + H2O (R01900, EC 4.2.1.3). Catalysed by aconitate hydratase 2 / 2-methylisocitrate dehydratase: acnB.
Step 4: Isocitrate <=> Glyoxylate. Reaction R00479.
Step 5: Acetyl-CoA + Glyoxylate => (S)-Malate. Reaction R00472 or R00473 then R10612.
Step 6: (S)-Malate <=> Oxaloacetate. Reaction R00342.

Reaction sequence 2 (genes listed for only part of it):
Step 1: L-Glutamate <=> L-Glutamyl-tRNA(Glu). tRNA(Glu) + L-Glutamate + ATP <=> L-Glutamyl-tRNA(Glu) + Diphosphate + AMP (R05578, EC 6.1.1.17). Catalysed by glutamyl-tRNA synthetase: gltX (ACMG4O_10185).
Step 2: L-Glutamyl-tRNA(Glu) <=> (S)-4-Amino-5-oxopentanoate. L-Glutamyl-tRNA(Glu) + NADPH + H+ <=> (S)-4-Amino-5-oxopentanoate + tRNA(Glu) + NADP+ (R04109, EC 1.2.1.70). Catalysed by glutamyl-tRNA reductase: hemA (ACMG4O_15100).
Step 3: (S)-4-Amino-5-oxopentanoate <=> 5-Aminolevulinate. Reaction R02272.
Step 4: 5-Aminolevulinate <=> Porphobilinogen. 2 5-Aminolevulinate <=> Porphobilinogen + 2 H2O (R00036, EC 4.2.1.24). Catalysed by porphobilinogen synthase: hemB (ACMG4O_04525).
Step 5: Porphobilinogen <=> Hydroxymethylbilane. 4 Porphobilinogen + H2O <=> Hydroxymethylbilane + 4 Ammonia (R00084, EC 2.5.1.61). Catalysed by hydroxymethylbilane synthase: hemC (ACMG4O_01320).
Step 6: Hydroxymethylbilane <=> Uroporphyrinogen III. Reaction R03165.
Step 7: Uroporphyrinogen III <=> Coproporphyrinogen III. Uroporphyrinogen III <=> Coproporphyrinogen III + 4 CO2 (R03197, EC 4.1.1.37). Catalysed by uroporphyrinogen decarboxylase: hemE (ACMG4O_00490).
Step 8: Coproporphyrinogen III <=> Protoporphyrinogen IX. Reaction R03220 or R06895.
Step 9: Protoporphyrinogen IX => Protoporphyrin. Reaction R03222 or R09489 or R12605.
Step 10: Protoporphyrin <=> Heme. Reaction R00310.

Reaction sequence 3 (genes listed for only part of it):
Step 1: Ammonia <=> L-Glutamine. ATP + L-Glutamate + Ammonia <=> ADP + Orthophosphate + L-Glutamine (R00253, EC 6.3.1.2). Catalysed by glutamine synthetase: glnA (ACMG4O_00675).
Step 2: L-Glutamine <=> Carbamoyl phosphate. 2 ATP + L-Glutamine + HCO3- + H2O <=> 2 ADP + Orthophosphate + L-Glutamate + Carbamoyl phosphate (R00575, EC 6.3.5.5). Catalysed by carbamoyl-phosphate synthase large subunit: carB (ACMG4O_00300); carbamoyl-phosphate synthase small subunit: carA (ACMG4O_00305).
Step 3: Carbamoyl phosphate <=> L-Citrulline. Carbamoyl phosphate + L-Ornithine <=> Orthophosphate + L-Citrulline (R01398, EC 2.1.3.3). Catalysed by ornithine carbamoyltransferase: argF (ACMG4O_13635).
Step 4: L-Citrulline <=> N-(L-Arginino)succinate. Reaction R01954.
Step 5: N-(L-Arginino)succinate <=> L-Arginine. N-(L-Arginino)succinate <=> Fumarate + L-Arginine (R01086, EC 4.3.2.1). Catalysed by argininosuccinate lyase: argH (ACMG4O_01335).
Step 6: L-Arginine <=> CO2 + Ammonia. Reaction R13308.

Further reactions:
* 3-Oxo-OPC8-CoA <=> OPC6-CoA. OPC6-CoA + Acetyl-CoA <=> CoA + 3-Oxo-OPC8-CoA (R07891, EC 2.3.1.16). Catalysed by acetyl-CoA acyltransferase: fadA (ACMG4O_07940).
* 3-Oxo-OPC6-CoA <=> OPC4-CoA. OPC4-CoA + Acetyl-CoA <=> CoA + 3-Oxo-OPC6-CoA (R07895, EC 2.3.1.16). Catalysed by acetyl-CoA acyltransferase: fadA.
* 3-Oxo-OPC4-CoA <=> (+)-7-Isojasmonic acid CoA. (+)-7-Isojasmonic acid CoA + Acetyl-CoA <=> CoA + 3-Oxo-OPC4-CoA (R07899, EC 2.3.1.16). Catalysed by acetyl-CoA acyltransferase: fadA.
* Acetyl-CoA <=> Acetoacetyl-CoA. 2 Acetyl-CoA <=> CoA + Acetoacetyl-CoA (R00238, EC 2.3.1.16). Catalysed by acetyl-CoA acyltransferase: fadA.
* Pyruvate <=> (S)-2-Acetolactate. (S)-2-Acetolactate + CO2 <=> 2 Pyruvate (R00226, EC 2.2.1.6). Catalysed by acetolactate synthase I/III small subunit: ilvN (ACMG4O_15565).
* 2-Oxobutanoate <=> (S)-2-Aceto-2-hydroxybutanoate. Pyruvate + 2-Oxobutanoate <=> (S)-2-Aceto-2-hydroxybutanoate + CO2 (R08648, EC 2.2.1.6). Catalysed by acetolactate synthase I/III small subunit: ilvN.
* 3-(Imidazol-4-yl)-2-oxopropyl phosphate <=> L-Histidinol phosphate. L-Histidinol phosphate + 2-Oxoglutarate <=> 3-(Imidazol-4-yl)-2-oxopropyl phosphate + L-Glutamate (R03243, EC 2.6.1.9). Catalysed by histidinol-phosphate aminotransferase: hisC (ACMG4O_12645), hisC (ACMG4O_14900).
* L-Histidinol <=> L-Histidinal. L-Histidinol + NAD+ <=> L-Histidinal + NADH + H+ (R03012, EC 1.1.1.23). Catalysed by histidinol dehydrogenase: hisD (ACMG4O_14905).
* L-Histidinal <=> L-Histidine. L-Histidinal + H2O + NAD+ <=> L-Histidine + NADH + H+ (R01163, EC 1.1.1.23). Catalysed by histidinol dehydrogenase: hisD.
* Glycine <=> Ammonia. Glycine + Tetrahydrofolate + NAD+ <=> 5,10-Methylenetetrahydrofolate + Ammonia + CO2 + NADH + H+ (R01221, EC 1.4.1.27). Catalysed by dihydrolipoyl dehydrogenase: lpdA (ACMG4O_10265); glycine cleavage system T protein (aminomethyltransferase): gcvT (ACMG4O_01955).
* GTP <=> 2,5-Diamino-6-(5-phospho-D-ribosylamino)pyrimidin-4(3H)-one. GTP + 4 H2O <=> Formate + 2,5-Diamino-6-(5-phospho-D-ribosylamino)pyrimidin-4(3H)-one + 2 Orthophosphate (R00425, EC 3.5.4.25). Catalysed by 3,4-dihydroxy 2-butanone 4-phosphate synthase / GTP cyclohydrolase II: ribBA (ACMG4O_05195).
* D-Ribulose 5-phosphate <=> L-3,4-Dihydroxybutan-2-one 4-phosphate. D-Ribulose 5-phosphate <=> L-3,4-Dihydroxybutan-2-one 4-phosphate + Formate (R07281, EC 4.1.99.12). Catalysed by 3,4-dihydroxy 2-butanone 4-phosphate synthase / GTP cyclohydrolase II: ribBA.
* 5-Amino-6-(1-D-ribitylamino)uracil + L-3,4-Dihydroxybutan-2-one 4-phosphate <=> 6,7-Dimethyl-8-(D-ribityl)lumazine. 5-Amino-6-(1-D-ribitylamino)uracil + L-3,4-Dihydroxybutan-2-one 4-phosphate <=> 6,7-Dimethyl-8-(D-ribityl)lumazine + 2 H2O + Orthophosphate (R04457, EC 2.5.1.78). Catalysed by 6,7-dimethyl-8-ribityllumazine synthase: ribE (ACMG4O_05200).
* 2-Polyprenyl-6-hydroxyphenol <=> 2-Polyprenyl-6-methoxyphenol. 2-Polyprenyl-6-hydroxyphenol + S-Adenosyl-L-methionine <=> 2-Polyprenyl-6-methoxyphenol + S-Adenosyl-L-homocysteine (R08769, EC 2.1.1.222). Catalysed by 2-polyprenyl-6-hydroxyphenyl methylase / 3-demethylubiquinone-9 3-methyltransferase: ubiG (ACMG4O_12670).
* 3-Demethylubiquinol <=> Ubiquinol. S-Adenosyl-L-methionine + 3-Demethylubiquinol <=> S-Adenosyl-L-homocysteine + Ubiquinol (R12657, EC 2.1.1.64). Catalysed by 2-polyprenyl-6-hydroxyphenyl methylase / 3-demethylubiquinone-9 3-methyltransferase: ubiG.
* 2-C-Methyl-D-erythritol 2,4-cyclodiphosphate <=> 1-Hydroxy-2-methyl-2-butenyl 4-diphosphate. 2-C-Methyl-D-erythritol 2,4-cyclodiphosphate + 2 Reduced ferredoxin <=> 1-Hydroxy-2-methyl-2-butenyl 4-diphosphate + H2O + 2 Oxidized ferredoxin (R08689, EC 1.17.7.1). Catalysed by (E)-4-hydroxy-3-methylbut-2-enyl-diphosphate synthase: ispG (ACMG4O_06910).
* 2-C-Methyl-D-erythritol 2,4-cyclodiphosphate <=> 1-Hydroxy-2-methyl-2-butenyl 4-diphosphate. 1-Hydroxy-2-methyl-2-butenyl 4-diphosphate + H2O + Oxidized flavodoxin <=> 2-C-Methyl-D-erythritol 2,4-cyclodiphosphate + Reduced flavodoxin (R10859, EC 1.17.7.3). Catalysed by (E)-4-hydroxy-3-methylbut-2-enyl-diphosphate synthase: ispG.
* Anthraniloyl-CoA <=> 2-Methylquinolin-4-ol. Anthraniloyl-CoA + 2 Malonyl-CoA <=> 2-Methylquinolin-4-ol + 3 CO2 + 3 CoA (R12049, EC 2.3.1.-). Catalysed by acyl carrier protein: acpP (ACMG4O_12150).
* L-Methionine <=> S-Adenosyl-L-methionine. Orthophosphate + Diphosphate + S-Adenosyl-L-methionine <=> ATP + L-Methionine + H2O (R00177, EC 2.5.1.6). Catalysed by S-adenosylmethionine synthetase: metK (ACMG4O_02095).
* 4-Phospho-L-aspartate <=> L-Aspartate 4-semialdehyde. L-Aspartate 4-semialdehyde + Orthophosphate + NADP+ <=> 4-Phospho-L-aspartate + NADPH + H+ (R02291, EC 1.2.1.11). Catalysed by aspartate-semialdehyde dehydrogenase: asd (ACMG4O_10410).
* (2S,4S)-4-Hydroxy-2,3,4,5-tetrahydrodipicolinate <=> 2,3,4,5-Tetrahydrodipicolinate. 2,3,4,5-Tetrahydrodipicolinate + NAD+ + H2O <=> (2S,4S)-4-Hydroxy-2,3,4,5-tetrahydrodipicolinate + NADH + H+ (R04198, EC 1.17.1.8). Catalysed by 4-hydroxy-tetrahydrodipicolinate reductase: dapB (ACMG4O_00310).
* (2S,4S)-4-Hydroxy-2,3,4,5-tetrahydrodipicolinate <=> 2,3,4,5-Tetrahydrodipicolinate. 2,3,4,5-Tetrahydrodipicolinate + NADP+ + H2O <=> (2S,4S)-4-Hydroxy-2,3,4,5-tetrahydrodipicolinate + NADPH + H+ (R04199, EC 1.17.1.8). Catalysed by 4-hydroxy-tetrahydrodipicolinate reductase: dapB.
* 2-Dehydro-3-deoxy-D-arabino-heptonate 7-phosphate <=> 3-Dehydroquinate. 2-Dehydro-3-deoxy-D-arabino-heptonate 7-phosphate <=> 3-Dehydroquinate + Orthophosphate (R03083, EC 4.2.3.4). Catalysed by 3-dehydroquinate synthase: aroB (ACMG4O_00510).
* L-Serine <=> O-Acetyl-L-serine. L-Serine + Acetyl-CoA <=> O-Acetyl-L-serine + CoA (R00586, EC 2.3.1.30). Catalysed by serine O-acetyltransferase: cysE (ACMG4O_15165).
* L-Aspartate <=> beta-Alanine. L-Aspartate <=> beta-Alanine + CO2 (R00489, EC 4.1.1.11). Catalysed by aspartate 1-decarboxylase: panD (ACMG4O_00190).
* L-Homoserine <=> O-Phospho-L-homoserine. ATP + L-Homoserine <=> ADP + O-Phospho-L-homoserine (R01771, EC 2.7.1.39). Catalysed by phosphoserine / homoserine phosphotransferase: thrH (ACMG4O_11235).
* Chorismate <=> Prephenate (R01715, EC 5.4.99.5). Catalysed by chorismate mutase / prephenate dehydratase: pheA (ACMG4O_12650).
* Prephenate <=> Phenylpyruvate. Prephenate <=> Phenylpyruvate + H2O + CO2 (R01373, EC 4.2.1.51). Catalysed by chorismate mutase / prephenate dehydratase: pheA.
* Phenylpyruvate <=> L-Phenylalanine. L-Phenylalanine + 2-Oxoglutarate <=> Phenylpyruvate + L-Glutamate (R00694, EC 2.6.1.9). Catalysed by histidinol-phosphate aminotransferase: hisC.
* (2R,3S)-3-Isopropylmalate <=> (2S)-2-Isopropyl-3-oxosuccinate. (2R,3S)-3-Isopropylmalate + NAD+ <=> (2S)-2-Isopropyl-3-oxosuccinate + NADH + H+ (R04426, EC 1.1.1.85). Catalysed by 3-isopropylmalate dehydrogenase: leuB (ACMG4O_10405).
* L-Arogenate <=> L-Phenylalanine. L-Arogenate <=> L-Phenylalanine + H2O + CO2 (R00691, EC 4.2.1.51). Catalysed by chorismate mutase / prephenate dehydratase: pheA.
* L-Glutamate + L-Cysteine => gamma-L-Glutamyl-L-cysteine. ATP + L-Glutamate + L-Cysteine <=> ADP + Orthophosphate + gamma-L-Glutamyl-L-cysteine (R00894, EC 6.3.2.2). Catalysed by glutamate---cysteine ligase: gshA (ACMG4O_04595).
* Acetyl-CoA <=> Malonyl-CoA. ATP + Acetyl-CoA + HCO3- <=> ADP + Orthophosphate + Malonyl-CoA (R00742, EC 6.4.1.2). Catalysed by acetyl-CoA carboxylase, biotin carboxylase subunit: accC (ACMG4O_06150); acetyl-CoA carboxylase carboxyl transferase subunit beta: accD (ACMG4O_10445).
* Acetate <=> Acetyl-CoA. ATP + Acetate + CoA <=> AMP + Diphosphate + Acetyl-CoA (R00235, EC 6.2.1.1). Catalysed by acetyl-CoA synthetase: acs (ACMG4O_00195).
* Propanoyl-CoA + Acetyl-CoA <=> 2-Methylacetoacetyl-CoA. Propanoyl-CoA + Acetyl-CoA <=> CoA + 2-Methylacetoacetyl-CoA (R00927, EC 2.3.1.16). Catalysed by acetyl-CoA acyltransferase: fadA.
* Pyruvate <=> Phosphoenolpyruvate. ATP + Pyruvate <=> ADP + Phosphoenolpyruvate (R00200, EC 2.7.1.40). Catalysed by pyruvate kinase: pyk (ACMG4O_03955).
* Pyruvate <=> Acetyl-CoA. Pyruvate + CoA + NAD+ <=> Acetyl-CoA + CO2 + NADH + H+ (R00209, EC 1.2.1.104). Catalysed by pyruvate dehydrogenase E1 component: aceE (ACMG4O_14515); dihydrolipoyl dehydrogenase: lpdA.
* L-Tyrosine <=> 3-(4-Hydroxyphenyl)pyruvate. L-Tyrosine + 2-Oxoglutarate <=> 3-(4-Hydroxyphenyl)pyruvate + L-Glutamate (R00734, EC 2.6.1.9). Catalysed by histidinol-phosphate aminotransferase: hisC.
* 2-Oxoglutarate <=> Succinyl-CoA. 2-Oxoglutarate + CoA + NAD+ <=> Succinyl-CoA + CO2 + NADH + H+ (R08549, EC 1.2.1.105). Catalysed by dihydrolipoyl dehydrogenase: lpdA.
* L-Glutamate <=> 2-Oxoglutarate. 2 L-Glutamate + NADP+ <=> L-Glutamine + 2-Oxoglutarate + NADPH + H+ (R00114, EC 1.4.1.13). Catalysed by glutamate synthase (NADPH) large chain: gltB (ACMG4O_00500).
* L-Glutamate <=> L-Glutamyl 5-phosphate. ATP + L-Glutamate <=> ADP + L-Glutamyl 5-phosphate (R00239, EC 2.7.2.11). Catalysed by glutamate 5-kinase: proB (ACMG4O_15715).
* N-Acetyl-L-glutamate <=> N-Acetyl-L-glutamate 5-phosphate. ATP + N-Acetyl-L-glutamate <=> ADP + N-Acetyl-L-glutamate 5-phosphate (R02649, EC 2.7.2.8). Catalysed by acetylglutamate kinase: argB (ACMG4O_02405).
* Uroporphyrinogen I <=> Coproporphyrinogen I. Uroporphyrinogen I <=> Coproporphyrinogen I + 4 CO2 (R04972, EC 4.1.1.37). Catalysed by uroporphyrinogen decarboxylase: hemE.
* Heme <=> Heme O. Heme + H2O + trans,trans-Farnesyl diphosphate <=> Heme O + Diphosphate (R07411, EC 2.5.1.141). Catalysed by heme o synthase: cyoE (ACMG4O_06650).
* L-Serine <=> Pyruvate. L-Serine <=> Pyruvate + Ammonia (R00220, EC 4.3.1.19). Catalysed by threonine dehydratase: ilvA (ACMG4O_02015).
* L-Serine <=> O-Phospho-L-serine. O-Phospho-L-serine + H2O <=> L-Serine + Orthophosphate (R00582, EC 3.1.3.3). Catalysed by phosphoserine phosphatase: serB (ACMG4O_04850); phosphoserine / homoserine phosphotransferase: thrH.
* L-Homocysteine <=> L-Methionine. 5-Methyltetrahydropteroyltri-L-glutamate + L-Homocysteine <=> Tetrahydropteroyltri-L-glutamate + L-Methionine (R04405, EC 2.1.1.14). Catalysed by 5-methyltetrahydropteroyltriglutamate--homocysteine methyltransferase: metE (ACMG4O_08205).
* 2-Phospho-D-glycerate <=> 3-Phospho-D-glycerate (R01518, EC 5.4.2.11). Catalysed by 2,3-bisphosphoglycerate-dependent phosphoglycerate mutase: gpmA (ACMG4O_12765).
* Ammonia <=> L-Glutamine. L-Glutamine + H2O <=> L-Glutamate + Ammonia (R00256, EC 6.3.5.5). Catalysed by carbamoyl-phosphate synthase large subunit: carB; carbamoyl-phosphate synthase small subunit: carA.
* ATP + Glycerol <=> ADP + sn-Glycerol 3-phosphate (R00847, EC 2.7.1.30). Catalysed by glycerol kinase: glpK (ACMG4O_13650).
* ADP <=> ATP. ATP + NDP <=> ADP + Nucleoside triphosphate (R00331, EC 2.7.4.6). Catalysed by nucleoside-diphosphate kinase: ndk (ACMG4O_06890).
* N-Acetyl-L-glutamate 5-semialdehyde <=> N-Acetyl-L-glutamate 5-phosphate. N-Acetyl-L-glutamate 5-semialdehyde + Orthophosphate + NADP+ <=> N-Acetyl-L-glutamate 5-phosphate + NADPH + H+ (R03443, EC 1.2.1.38). Catalysed by N-acetyl-gamma-glutamyl-phosphate reductase: argC (ACMG4O_00065).
* D-Ribose 5-phosphate <=> D-Ribulose 5-phosphate (R01056, EC 5.3.1.6). Catalysed by ribose 5-phosphate isomerase A: rpiA (ACMG4O_02020).
* 2-Oxoadipate <=> Glutaryl-CoA. 2-Oxoadipate + CoA + NAD+ <=> Glutaryl-CoA + CO2 + NADH + H+ (R01933, EC 1.2.1.-). Catalysed by dihydrolipoyl dehydrogenase: lpdA.
* S-Adenosyl-L-methionine <=> S-Adenosylmethioninamine. S-Adenosyl-L-methionine + H+ <=> S-Adenosylmethioninamine + CO2 (R00178, EC 4.1.1.50). Catalysed by S-adenosylmethionine decarboxylase: speD (ACMG4O_06095).
* Isocitrate <=> Oxalosuccinate. Isocitrate + NADP+ <=> Oxalosuccinate + NADPH + H+ (R01899, EC 1.1.1.42). Catalysed by isocitrate dehydrogenase: icd (ACMG4O_11540).
* Oxalosuccinate <=> 2-Oxoglutarate. Oxalosuccinate <=> 2-Oxoglutarate + CO2 (R00268, EC 1.1.1.42). Catalysed by isocitrate dehydrogenase: icd.
* 1D-myo-Inositol 3-phosphate <=> myo-Inositol. 1D-myo-Inositol 3-phosphate + H2O <=> myo-Inositol + Orthophosphate (R01187, EC 3.1.3.25). Catalysed by myo-inositol-1(or 4)-monophosphatase: suhB (ACMG4O_15175).
* L-Homoserine <=> O-Succinyl-L-homoserine. Succinyl-CoA + L-Homoserine <=> CoA + O-Succinyl-L-homoserine (R01777, EC 2.3.1.46). Catalysed by homoserine O-acetyltransferase/O-succinyltransferase: metX (ACMG4O_02260).
* Succinate <=> Succinyl-CoA. ATP + Succinate + CoA <=> ADP + Orthophosphate + Succinyl-CoA (R00405, EC 6.2.1.5). Catalysed by succinyl-CoA synthetase alpha subunit: sucD (ACMG4O_10275); succinyl-CoA synthetase beta subunit: sucC (ACMG4O_10270).
* L-Threonine <=> 2-Oxobutanoate. L-Threonine <=> 2-Oxobutanoate + Ammonia (R00996, EC 4.3.1.19). Catalysed by threonine dehydratase: ilvA.
* IMP <=> 1-(5'-Phosphoribosyl)-5-formamido-4-imidazolecarboxamide. IMP + H2O <=> 1-(5'-Phosphoribosyl)-5-formamido-4-imidazolecarboxamide (R01127, EC 3.5.4.10). Catalysed by phosphoribosylaminoimidazolecarboxamide formyltransferase / IMP cyclohydrolase: purH (ACMG4O_06125).
* 5-Phosphoribosylamine <=> 5-Phospho-alpha-D-ribose 1-diphosphate. 5-Phosphoribosylamine + Diphosphate + L-Glutamate <=> L-Glutamine + 5-Phospho-alpha-D-ribose 1-diphosphate + H2O (R01072, EC 2.4.2.14). Catalysed by amidophosphoribosyltransferase: purF (ACMG4O_10465).
* 5'-Phosphoribosyl-N-formylglycinamide <=> 2-(Formamido)-N1-(5'-phosphoribosyl)acetamidine. ATP + 5'-Phosphoribosyl-N-formylglycinamide + L-Glutamine + H2O <=> ADP + Orthophosphate + 2-(Formamido)-N1-(5'-phosphoribosyl)acetamidine + L-Glutamate (R04463, EC 6.3.5.3). Catalysed by phosphoribosylformylglycinamidine synthase: purL (ACMG4O_07385).
* 2-(Formamido)-N1-(5'-phosphoribosyl)acetamidine <=> Aminoimidazole ribotide. ATP + 2-(Formamido)-N1-(5'-phosphoribosyl)acetamidine <=> ADP + Orthophosphate + Aminoimidazole ribotide (R04208, EC 6.3.3.1). Catalysed by phosphoribosylformylglycinamidine cyclo-ligase: purM (ACMG4O_12430).
* 1-(5'-Phosphoribosyl)-5-amino-4-(N-succinocarboxamide)-imidazole <=> 1-(5'-Phosphoribosyl)-5-amino-4-imidazolecarboxamide. 1-(5'-Phosphoribosyl)-5-amino-4-(N-succinocarboxamide)-imidazole <=> Fumarate + 1-(5'-Phosphoribosyl)-5-amino-4-imidazolecarboxamide (R04559, EC 4.3.2.2). Catalysed by adenylosuccinate lyase: purB (ACMG4O_11565).
* 1-(5'-Phosphoribosyl)-5-amino-4-imidazolecarboxamide <=> 1-(5'-Phosphoribosyl)-5-formamido-4-imidazolecarboxamide. 10-Formyltetrahydrofolate + 1-(5'-Phosphoribosyl)-5-amino-4-imidazolecarboxamide <=> Tetrahydrofolate + 1-(5'-Phosphoribosyl)-5-formamido-4-imidazolecarboxamide (R04560, EC 2.1.2.3). Catalysed by phosphoribosylaminoimidazolecarboxamide formyltransferase / IMP cyclohydrolase: purH.
* 2-Octaprenyl-3-methyl-5-hydroxy-6-methoxy-1,4-benzoquinone <=> Ubiquinone-8. 2-Octaprenyl-3-methyl-5-hydroxy-6-methoxy-1,4-benzoquinone + S-Adenosyl-L-methionine <=> Ubiquinone-8 + S-Adenosyl-L-homocysteine (R05614, EC 2.1.1.64). Catalysed by 2-polyprenyl-6-hydroxyphenyl methylase / 3-demethylubiquinone-9 3-methyltransferase: ubiG.
* Enzyme N6-(dihydrolipoyl)lysine + NAD+ <=> Enzyme N6-(lipoyl)lysine + NADH + H+ (R07618, EC 1.8.1.4). Catalysed by dihydrolipoyl dehydrogenase: lpdA.

Name of this pathway: Biosynthesis of secondary metabolites - Alloalcanivorax venustensis
KEGG pathway avj01110
Class: Pathway map

Modules complete in this genome:
* Glyoxylate cycle (M00012)
